1496.1556.PATRIC.KEGGprot.bhi (csbl/cdifficile_diet_interactions): Biotin metabolism
Organism: an organism or community that the file does not name
3 reactions and 4 genes.
The model file names no subsystems; reactions are grouped by the subsystem or pathway that their identifiers have in BiGG, VMH, KEGG or MetaCyc, so a group may be only a fragment of its pathway.
The model names genes by KEGG entries, such as sgl:SG1466. These are probably homologs, not this organism's own genes.

- 7-8-Diaminononanoate + ATP + CO2 → Dethiobiotin + ADP + Phosphate + 3 H+ in the cytosol. 7,8-Diaminononanoate:carbon-dioxide cyclo-ligase (EC 6.3.3.3), encoded by sgl:SG1466.
- BIOT + ATP → Biotinyl-5-AMP + PPi in the cytosol. Biotin:CoA ligase (AMP-forming) (EC 6.2.1.11, 6.3.4.10, 6.3.4.11), encoded by cdf:CD630_35580 or hwc:Hqrw_3305 or wci:WS105_0555.
- Apo-[carboxylase] + Biotinyl-5-AMP ⇌ AMP + 2 H+ + Holo-[carboxylase] in the cytosol. Biotinyl-5'-AMP:apo-[carboxylase] ligase (AMP-forming) (EC 6.3.4.10, 6.3.4.11, 6.3.4.15), encoded by cdf:CD630_35580 or hwc:Hqrw_3305 or wci:WS105_0555.